One subsystem of Path2Models BMID000000142183, a genome-scale metabolic model of Vibrio parahaemolyticus BB22OP: 11 reactions and 20 genes.
The model assigns no subsystems; reactions are grouped by the KEGG pathway of their KEGG reaction, so a group may be only a fragment of its pathway. Arrows are two-way because the pipeline did not curate directions.

1. R07764, EC 4.2.1.134
   H2O + (2E)-Octadecenoyl-[acp] <-> 3-Hydroxyoctadecanoyl-[acp]  (intracellular)
   Genes: VPBB_2123
   KEGG R07764

2. R07763, EC 1.1.1.100
   H(+) + 3-Oxostearoyl-[acp] + NADPH <-> 3-Hydroxyoctadecanoyl-[acp] + NADP(+)  (intracellular)
   Genes: VPBB_0841 or VPBB_1888 or VPBB_A0572 or VPBB_A1020 or VPBB_A1186
   KEGG R07763

3. R07759, EC 1.1.1.-, 1.1.1.211, 1.1.1.330
   H(+) + 3-oxooctadecanoyl-CoA(4-) + NADPH <-> 3-hydroxyoctadecanoyl-CoA(4-) + NADP(+)  (intracellular)
   Genes: VPBB_0841 or VPBB_1888 or VPBB_A0572 or VPBB_A1020 or VPBB_A1186
   KEGG R07759

4. R07762, EC 2.3.1.179, 2.3.1.199, 2.3.1.41
   CO(2) + 3-Oxostearoyl-[acp] + holo-[acyl-carrier protein] <-> carboxyacetyl-[acyl-carrier protein] + palmitoyl-[acyl-carrier protein]  (intracellular)
   Genes: VPBB_0840 or VPBB_1886 or VPBB_0843 or VPBB_2013
   KEGG R07762

5. R07951, EC 4.2.1.-
   H2O + (2E,6Z,9Z,12Z,15Z,18Z)-Tetracosahexa-2,6,9,12,15,18-enoyl-CoA <-> (6Z,9Z,12Z,15Z,18Z)-3-Hydroxytetracosapenta-6,9,12,15,18-enoyl-CoA  (intracellular)
   Genes: VPBB_0029 or VPBB_2026
   KEGG R07951

6. Palmitoyl-CoA hydrolase, EC 3.1.2.2, 3.1.2.22
   H2O + palmitoyl-CoA <-> H(+) + palmitate + CoA  (intracellular)
   Genes: VPBB_1810 or VPBB_0906 or VPBB_A0819 or VPBB_0359 or VPBB_0824 or VPBB_1804 or VPBB_A1052
   KEGG R01274

7. Stearoyl-CoA hydrolase, EC 3.1.2.2, 3.1.2.20
   H2O + stearoyl-CoA(4-) <-> H(+) + CoA + stearate  (intracellular)
   Genes: VPBB_0906 or VPBB_A0819
   KEGG R08174

8. Acyl-[acyl-carrier-protein],hydrogen-donor:oxygen oxidoreductase, EC 1.14.19.2
   Oleoyl-[acyl-carrier protein] + 2 H2O + an oxidized electron acceptor <-> Octadecanoyl-[acyl-carrier protein] + AH2 + dioxygen  (intracellular)
   Genes: VPBB_A0651
   KEGG R03370

9. steroyl-CoA,hydrogen-donor:oxygen oxidoreductase, EC 1.14.19.1
   2 H(+) + 2 ferrocytochrome b5 + stearoyl-CoA(4-) + dioxygen <-> 2 ferricytochrome b5 + 2 H2O + oleoyl-CoA(4-)  (intracellular)
   Genes: VPBB_A0651
   KEGG R02222

10. Oleoyl-CoA hydrolase, EC 3.1.2.-, 3.1.2.2, 3.1.2.20
   H2O + oleoyl-CoA(4-) <-> H(+) + CoA + oleate  (intracellular)
   Genes: VPBB_0906 or VPBB_A0819
   KEGG R08176

11. R07935, EC 4.2.1.-, 4.2.1.74
   H2O + (2E,6Z,9Z,12Z,15Z,18Z,21Z)-Tetracosahepta-2,6,9,12,15,18,21-enoyl- CoA <-> (6Z,9Z,12Z,15Z,18Z,21Z)-3-Hydroxytetracosahexa-6,9,12,15,18,21- enoyl-CoA  (intracellular)
   Genes: VPBB_0029 or VPBB_2026
   KEGG R07935

Genes: VPBB_2123, VPBB_0840, VPBB_1886, VPBB_0843, VPBB_2013, VPBB_0841, VPBB_1888, VPBB_A0572, VPBB_A1020, VPBB_A1186, VPBB_0029, VPBB_2026, VPBB_1810, VPBB_0906, VPBB_A0819, VPBB_0359, VPBB_0824, VPBB_1804, VPBB_A1052, VPBB_A0651

Subsystem: Biosynthesis of unsaturated fatty acids